Lysine biosynthesis in Lactobacillus pasteurii DSM 23907 = CRBIP 24.76
Subsystem of Lactobacillus pasteurii DSM 23907 = CRBIP 24.76 (Tjmoutinho/Lactobacillus), a genome-scale metabolic model of Lactobacillus pasteurii DSM 23907 = CRBIP 24.76. It holds 3 reactions.
The model file names no subsystems; reactions are grouped by the subsystem or pathway that their identifiers have in BiGG, VMH, KEGG or MetaCyc, so a group may be only a fragment of its pathway.

1. rxn03012, EC 3.5.99.-
   L-2-Amino-6-oxopimelate → H2O + H+ + tetrahydrodipicolinate  (cytosol)

2. UDP-N-acetylmuramoyl-L-alanyl-D-glutamate:(L)-meso-2,6-diaminoheptanedioate gamma-ligase (ADP-forming), EC 6.3.2.13
   ATP + meso-2,6-Diaminopimelate + UDP-N-acetylmuramoyl-L-alanyl-D-glutamate → ADP + Phosphate + H+ + UDP-N-acetylmuramoyl-L-alanyl-D-gamma-glutamyl-meso-2-6-diaminopimelate  (cytosol)

3. UDP-N-acetylmuramoyl-L-alanyl-D-glutamyl-meso-2,6-diaminoheptanedioate:D-alanyl-D-alanine ligase(ADP-forming), EC 6.3.2.10, 6.3.2.15
   ATP + Ala-Ala + UDP-N-acetylmuramoyl-L-alanyl-D-gamma-glutamyl-meso-2-6-diaminopimelate → ADP + Phosphate + H+ + UDP-N-acetylmuramoyl-L-alanyl-D-glutamyl-6-carboxy-L-lysyl-D-alanyl- D-alanine  (cytosol)